Organism: Saccharomyces cerevisiae
Category: Metabolic

## Reactions and transport
1. Hydrogen Ion + Glycerone phosphate + NADPH => NADP + Glycerol 3-phosphate
2. (2E)-Hexadecenoyl-CoA + Glycerol 3-phosphate => Coenzyme A + 1-palmitoylglycerol 3-phosphate; catalyst: Glycerol-3-phosphate O-acyltransferase (GPT2, SCT1)
3. Palmityl-CoA + 1-palmitoylglycerol 3-phosphate => Coenzyme A + PA(16:0/16:1(9Z)); catalyst: oleoyl-CoA: lysophosphatidate acyltransferase (LOA1, ALE1, TGL4, SLC1, TGL5)
4. Transport: PA(16:0/16:1(9Z)) [Mitochondrial Outer Membrane] => PA(16:0/16:1(9Z)) [Inner Membrane]; transporter: Ups1/Mdm35p heterodimer (UPS1, MDM35)
5. Transport: PA(16:0/16:1(9Z)) [Endoplasmic Reticulum] => PA(16:0/16:1(9Z)) [Mitochondrial Outer Membrane]; transporter: ERMES COMPLEX (MMM1, MDM12, MDM10, MDM34)
6. PA(16:0/16:1(9Z)) + Cytidine triphosphate + Hydrogen Ion => CDP-DG(16:0/16:1(9Z)) + Pyrophosphate; catalyst: Phosphatidate cytidylyltransferase (CDS1, TAM41); EC 2.7.7.41
7. CDP-DG(16:0/16:1(9Z)) + Glycerol 3-phosphate => PGP(16:0/16:1(9Z)) + Cytidine monophosphate + Hydrogen Ion; catalyst: CDP-diacylglycerol--glycerol-3-phosphate 3-phosphatidyltransferase (PGS1); EC 2.7.8.5
8. PGP(16:0/16:1(9Z)) + Water => PG(16:0/16:1(9Z)) + Phosphate; catalyst: Phosphatidylglycerophosphatase GEP4, mitochondrial (GEP4); EC 3.1.3.27
9. PG(16:0/16:1(9Z)) + CDP-DG(16:1(11Z)/24:0) => Cytidine monophosphate + Hydrogen Ion + CL(16:0/16:1(9Z)/16:1(11Z)/24:0); catalyst: Cardiolipin synthase (CMP-forming) (CRD1); EC 2.7.8.41
10. CL(16:0/16:1(9Z)/16:1(11Z)/24:0) => CL(16:0/16:1(9Z)/16:1(11Z)/24:0) (the change is not specified)
11. CL(16:0/16:1(9Z)/16:1(11Z)/24:0) => 1-MLCL(0:0/16:0/16:0/16:0); catalyst: lipase Cldp1 (CENPK1137D_3078)
12. 1-MLCL(0:0/16:0/16:0/16:0) => 2-MLCL(16:0/16:0/16:0/0:0)
13. 2-MLCL(16:0/16:0/16:0/0:0) => 2-MLCL(16:0/16:0/16:0/0:0) (the change is not specified)
14. 2-MLCL(16:0/16:0/16:0/0:0) => CL(16:0/16:1(9Z)/16:1(11Z)/24:0); catalyst: transacylase Taz1p (CENPK1137D_1833)

## Proteins
Glycerol-3-phosphate O-acyltransferase 2 (GPT2, P36148); Glycerol-3-phosphate O-acyltransferase 1 (SCT1, P32784); acyl-CoA:lyso-phospholipid acyltransferase (ALE1, Q08548); Probable 1-acyl-sn-glycerol-3-phosphate acyltransferase (SLC1, P33333); Lipase 4 (TGL4, P36165); Lysophosphatidic acid:oleoyl-CoA acyltransferase 1 (LOA1, Q06508); Lipase 5 (TGL5, Q12043); CDP-diacylglycerol--glycerol-3-phosphate 3-phosphatidyltransferase (PGS1, P25578); Phosphatidate cytidylyltransferase, mitochondrial (TAM41, P53230); Phosphatidylglycerophosphatase GEP4, mitochondrial (GEP4, P38812); Protein UPS1, mitochondrial (UPS1, Q05776); Mitochondrial distribution and morphology protein 34 (MDM34, P53083); Phosphatidate cytidylyltransferase (CDS1, P38221); Mitochondrial distribution and morphology protein 35 (MDM35, O60200); Maintenance of mitochondrial morphology protein 1 (MMM1, P41800); Mitochondrial distribution and morphology protein 10 (MDM10, P18409); Mitochondrial distribution and morphology protein 12 (MDM12, Q92328); Cardiolipin synthase (CMP-forming) (CRD1, Q07560); lipase Cldp1 (CENPK1137D_3078, N1P9W4); transacylase Taz1p (CENPK1137D_1833, N1NWI7)

## Metabolites
(2E)-Hexadecenoyl-CoA; 1-MLCL(0:0/16:0/16:0/16:0); 1-palmitoylglycerol 3-phosphate; 2-MLCL(16:0/16:0/16:0/0:0); CDP-DG(16:0/16:1(9Z)); CDP-DG(16:1(11Z)/24:0); CL(16:0/16:1(9Z)/16:1(11Z)/24:0); Coenzyme A; Cytidine monophosphate; Cytidine triphosphate; Glycerol 3-phosphate; Glycerone phosphate; Hydrogen Ion; NADP; NADPH; PA(16:0/16:1(9Z)); PG(16:0/16:1(9Z)); PGP(16:0/16:1(9Z)); Palmityl-CoA; Phosphate; Pyrophosphate; Water

## Summary
The biosynthesis of cardiolipin (CL) begins in the endoplasmic reticulum. Glycerone phosphate interacts with an NADPH resulting in the release of NADP and glycerol 3-phosphate. Glycerol 3-phosphate reacts with glycerol-3-phosphate O-acyltransferase resulting in the release of 1-acyl-sn-glycerol 3-phosphate (lysophosphatidic acid or LysoPA). The resulting compound reacts with an acyl-CoA via lysophosphatidate acyltransferase, resulting in the release of a phosphatidic acid (PA or 1,2-diacyl-sn-glycerol 3-phosphate). Phosphatidic acid is transported to the mitochondrial outer membrane. Once in, it gets transported into the mitochondrial inner membrane. The phosphatidic acid reacts with cytidine triphosphate through a phosphatidate cytidyltransferase resulting in the release of a CDP-diacylglycerol (CDP-DG). The resulting compound reacts with a glycerol 3-phosphate through a CDP-diacylglycerol-glycerol-3-phosphate 3-phosphatidyltransferase resulting in the release of cytidine monophosphate and phosphatidylglycerophosphate (PGP). PGP reacts with phosphatidylglycerophosphatase GEP4 resulting in the release of phosphatidylglycerol (PG). PG reacts with a CDP-DG through a cardiolipin synthase resulting in the release of CL and cytidine monophosphate. Cardiolipin remodelling begins with the removal of an acyl chain to form 1-monolysocardiolipin (1-MLCL) via the lipase Cld1p. This is followed by the enzyme Taz1p transferring an acyl chain from a phospholipid (e.g. phosphatidylcholine) to reform cardiolipin.

## References
PMID 24184646

Pathway: Cardiolipin Biosynthesis CL(16:0/16:1(9Z)/16:1(11Z)/24:0) (SMP0011677, PW012535)